Pyruvate metabolism in Brucella melitensis (strain M5-90)
Subsystem of Path2Models BMID000000140555, a genome-scale metabolic model of Brucella melitensis (strain M5-90). It holds 41 reactions and 55 genes.
The model assigns no subsystems; reactions are grouped by the KEGG pathway of their KEGG reaction, so a group may be only a fragment of its pathway. Arrows are two-way because the pipeline did not curate directions.

1. Acetyl-CoA:acetyl-CoA C-acetyltransferase, EC 2.3.1.16, 2.3.1.9
   CoA + acetoacetyl-CoA(4-) ⇌ 2 acetyl-CoA(4-)  (intracellular)
   Genes: BM590_A1765 or BM590_B0424 or BM590_B0760

2. acetyl-CoA:enzyme N6-(dihydrolipoyl)lysine S-acetyltransferase, EC 2.3.1.12
   dihydrolipoylprotein + acetyl-CoA(4-) ⇌ CoA + [Dihydrolipoyllysine-residue acetyltransferase] S-acetyldihydrolipoyllysine  (intracellular)
   Genes: BM590_A1125 or BM590_B0036 or BM590_B1081 or BM590_A1124 or BM590_A1126 or BM590_A1127 or BM590_A1905 or BM590_B0499

3. R03270, EC 1.2.4.1
   H(+) + [Dihydrolipoyllysine-residue acetyltransferase] S-acetyldihydrolipoyllysine + Thiamine diphosphate ⇌ 2-Hydroxyethyl-ThPP + Enzyme N6-(lipoyl)lysine  (intracellular)
   Genes: BM590_A1126 or BM590_A1127 or BM590_A1124 or BM590_A1125 or BM590_A1905 or BM590_B0036 or BM590_B0499 or BM590_B1081

4. pyruvate:thiamin diphosphate acetaldehydetransferase (decarboxylating), EC 1.2.4.1, 2.2.1.6, 4.1.1.1
   H(+) + H(+) + pyruvate + Thiamine diphosphate ⇌ CO(2) + 2-Hydroxyethyl-ThPP  (intracellular)
   Genes: BM590_A1126 or BM590_A1127 or BM590_A1389 or BM590_A1390 or BM590_B0913 or BM590_A1124 or BM590_A1125 or BM590_A1905 or BM590_B0036 or BM590_B0499 or BM590_B1081

5. ATP:oxaloacetate carboxy-lyase (transphosphorylating;phosphoenolpyruvate-forming), EC 4.1.1.49
   CO(2) + ADP + phosphoenolpyruvate ⇌ ATP + oxaloacetate  (intracellular)
   Genes: BM590_A2075

6. (S)-malate:NAD+ oxidoreductase, EC 1.1.1.299, 1.1.1.37, 1.1.1.38
   H(+) + NADH(2-) + oxaloacetate ⇌ NAD(+) + (S)-malate  (intracellular)
   Genes: BM590_A1913

7. (S)-malate hydro-lyase (fumarate-forming), EC 4.2.1.2
   H2O + fumarate(2-) ⇌ (S)-malate  (intracellular)
   Genes: BM590_A0967 or BM590_B0188

8. (S)-Malate:NADP+ oxidoreductase(oxaloacetate-decarboxylating), EC 1.1.1.38, 1.1.1.39, 1.1.1.40, 4.1.1.3
   CO(2) + pyruvate + NADPH ⇌ NADP(+) + (S)-malate  (intracellular)
   Genes: BM590_A0150 or BM590_A0151 or BM590_A1018

9. acetyl-CoA:glyoxylate C-acetyltransferase (thioester-hydrolysing, carboxymethyl-forming), EC 2.3.3.9, 4.1.3.2
   H2O + acetyl-CoA(4-) + glyoxylate ⇌ H(+) + CoA + (S)-malate  (intracellular)
   Genes: BM590_A1638

10. (S)-malate:NAD+ oxidoreductase (decarboxylating), EC 1.1.1.38, 1.1.1.39, 1.1.1.40, 4.1.1.3
   NAD(+) + (S)-malate ⇌ NADH(2-) + CO(2) + pyruvate  (intracellular)
   Genes: BM590_A0150 or BM590_A0151 or BM590_A1018

11. pyruvate:ferredoxin 2-oxidoreductase (CoA-acetylating), EC 1.2.7.-, 1.2.7.1
   H(+) + CO(2) + reduced ferredoxin + acetyl-CoA(4-) ⇌ CoA + oxidized ferredoxin + pyruvate  (intracellular)
   Genes: BM590_A1124 or BM590_A1125 or BM590_A1126 or BM590_A1127 or BM590_A1905 or BM590_B0036 or BM590_B0499 or BM590_B1081

12. ATP:pyruvate 2-O-phosphotransferase, EC 2.7.1.40
   pyruvate + ATP ⇌ H(+) + ADP + phosphoenolpyruvate  (intracellular)
   Genes: BM590_A1744 or BM590_A0708

13. ATP:pyruvate,phosphate phosphotransferase, EC 2.7.9.1
   pyruvate + ATP + phosphate ⇌ H(+) + diphosphate(3-) + AMP + phosphoenolpyruvate  (intracellular)
   Genes: BM590_A0518

14. NTP:pyruvate O2-phosphotransferase, EC 2.7.1.40
   pyruvate + ribonucleoside triphosphate ⇌ ribonucleoside diphosphate + phosphoenolpyruvate  (intracellular)
   Genes: BM590_A1744

15. phosphate:oxaloacetate carboxy-lyase (adding phosphate;phosphoenolpyruvate-forming), EC 4.1.1.31
   H(+) + oxaloacetate + phosphate ⇌ CO(2) + H2O + phosphoenolpyruvate  (intracellular)
   Genes: BM590_A2075

16. GTP:oxaloacetate carboxy-lyase (adding GTP;phosphoenolpyruvate-forming), EC 4.1.1.32
   H(+) + oxaloacetate + GTP ⇌ CO(2) + GDP(2-) + phosphoenolpyruvate  (intracellular)
   Genes: BM590_A2075

17. ITP:oxaloacetate carboxy-lyase (adding ITP; phosphoenolpyruvate-forming), EC 4.1.1.32, 4.1.1.49
   H(+) + CO(2) + phosphoenolpyruvate + IDP ⇌ ITP(3-) + oxaloacetate  (intracellular)
   Genes: BM590_A2075

18. Pyruvate:carbon-dioxide ligase (ADP-forming), EC 6.4.1.1
   pyruvate + ATP + bicarbonate ⇌ H(+) + oxaloacetate + ADP + phosphate  (intracellular)
   Genes: BM590_A1774

19. (S)-Lactate:oxaloacetate oxidoreductase, EC 1.1.99.7
   pyruvate + (S)-malate ⇌ (S)-lactate + oxaloacetate  (intracellular)
   Genes: BM590_B0884

20. (S)-Lactate:ferricytochrome-c 2-oxidoreductase, EC 1.1.2.3
   2 H(+) + pyruvate + 2 ferrocytochrome c ⇌ (S)-lactate + 2 ferricytochrome c  (intracellular)
   Genes: BM590_B0884

21. (R)-Lactate:ferricytochrome-c 2-oxidoreductase, EC 1.1.2.4
   2 H(+) + pyruvate + 2 ferrocytochrome c ⇌ 2 ferricytochrome c + (R)-lactate  (intracellular)
   Genes: BM590_A1411

22. (R)-Lactate:NAD+ oxidoreductase, EC 1.1.1.28
   H(+) + NADH(2-) + pyruvate ⇌ (R)-lactate + NAD(+)  (intracellular)
   Genes: BM590_B1048

23. (R)-S-Lactoylglutathione hydrolase, EC 3.1.2.6
   H(+) + (R)-lactate + glutathione ⇌ (R)-S-lactoylglutathionate(1-) + H2O  (intracellular)
   Genes: BM590_A1921

24. (R)-S-Lactoylglutathione methylglyoxal-lyase (isomerizing), EC 4.4.1.5
   methylglyoxal + glutathione ⇌ (R)-S-lactoylglutathionate(1-)  (intracellular)
   Genes: BM590_A0056 or BM590_A1271

25. Acetaldehyde:NAD+ oxidoreductase, EC 1.17.1.4, 1.2.1.18, 1.2.1.19, 1.2.1.21, 1.2.1.22, 1.2.1.24, 1.2.1.28, 1.2.1.3, 1.2.1.31, 1.2.1.32, 1.2.1.36, 1.2.1.39, 1.2.1.41, 1.2.1.46, 1.2.1.47, 1.2.1.48, 1.2.1.5, 1.2.1.69, 1.2.1.8, 1.5.1.12
   H2O + acetaldehyde + NAD(+) ⇌ 2 H(+) + NADH(2-) + acetate  (intracellular)
   Genes: BM590_A0217 or BM590_B0872

26. ATP:acetate phosphotransferase, EC 2.7.2.1, 2.7.2.15
   acetyl phosphate(2-) + ADP ⇌ acetate + ATP  (intracellular)
   Genes: BM590_B0356

27. ATP:acetate adenylyltransferase, EC 6.2.1.1
   H(+) + acetate + ATP ⇌ diphosphate(3-) + acetyl AMP  (intracellular)
   Genes: BM590_A1804 or BM590_B0426

28. acetyl adenylate:CoA acetyltransferase, EC 6.2.1.1
   H(+) + AMP + acetyl-CoA(4-) ⇌ CoA + acetyl AMP  (intracellular)
   Genes: BM590_A1804 or BM590_B0426

29. diphosphate:acetate phosphotransferase, EC 2.7.2.12
   acetyl phosphate(2-) + phosphate ⇌ diphosphate(3-) + acetate  (intracellular)
   Genes: BM590_B0356

30. Acetaldehyde:NADP+ oxidoreductase, EC 1.2.1.3, 1.2.1.4, 1.2.1.5
   H2O + NADP(+) + acetaldehyde ⇌ 2 H(+) + acetate + NADPH  (intracellular)
   Genes: BM590_A0217 or BM590_B0872

31. Acetate:CoA ligase (ADP-forming), EC 6.2.1.13
   CoA + acetate + ATP ⇌ acetyl-CoA(4-) + ADP + phosphate  (intracellular)
   Genes: BM590_A1804 or BM590_B0426

32. acetyl-CoA:3-methyl-2-oxobutanoate C-acetyltransferase (thioester-hydrolysing, carboxymethyl-forming), EC 2.3.3.13, 4.1.3.12
   H2O + acetyl-CoA(4-) + 3-methyl-2-oxobutanoate ⇌ H(+) + CoA + (2S)-2-isopropylmalate(2-)  (intracellular)
   Genes: BM590_A0693 or BM590_A1560

33. Acetyl-CoA:carbon-dioxide ligase (ADP-forming), EC 6.4.1.2
   H(+) + malonyl-CoA(5-) + ADP + phosphate ⇌ acetyl-CoA(4-) + ATP + bicarbonate  (intracellular)
   Genes: BM590_A0914 or BM590_A0915 or BM590_A2015 or BM590_A2091

34. Acetyl-CoA:formate C-acetyltransferase, EC 1.97.1.4, 2.3.1.54
   CoA + pyruvate ⇌ acetyl-CoA(4-) + formate  (intracellular)
   Genes: BM590_A1124 or BM590_A1125 or BM590_A1126 or BM590_A1127 or BM590_A1905 or BM590_B0036 or BM590_B0499 or BM590_B1081

35. enzyme N6-(dihydrolipoyl)lysine:NAD+ oxidoreductase, EC 1.8.1.4
   H(+) + NADH(2-) + Enzyme N6-(lipoyl)lysine ⇌ dihydrolipoylprotein + NAD(+)  (intracellular)
   Genes: BM590_A1124 or BM590_A1905 or BM590_B0499 or BM590_A1909 or BM590_A1910 or BM590_B0034 or BM590_B0496 or BM590_B0497 or BM590_B0498 or BM590_B1079 or BM590_A1125 or BM590_A1126 or BM590_A1127 or BM590_B0036 or BM590_B1081

36. (R)-Lactaldehyde:NAD+ oxidoreductase, EC 1.1.1.21, 1.1.1.78, 1.1.1.79
   H(+) + NADH(2-) + methylglyoxal ⇌ NAD(+) + (R)-lactaldehyde  (intracellular)
   Genes: BM590_A0005

37. (S)-Lactate:NAD+ oxidoreductase, EC 1.1.1.27
   H(+) + NADH(2-) + pyruvate ⇌ (S)-lactate + NAD(+)  (intracellular)
   Genes: BM590_B0884

38. oxaloacetate carboxy-lyase (pyruvate-forming), EC 1.1.1.38, 1.1.1.40, 4.1.1.-, 4.1.1.3
   H(+) + oxaloacetate ⇌ CO(2) + pyruvate  (intracellular)
   Genes: BM590_A1774

39. ATP:pyruvate,water phosphotransferase, EC 2.7.9.2
   H2O + pyruvate + ATP ⇌ 2 H(+) + AMP + phosphoenolpyruvate + phosphate  (intracellular)
   Genes: BM590_A1744

40. (S)-malate:NADP+ oxidoreductase, EC 1.1.1.299, 1.1.1.82
   H(+) + oxaloacetate + NADPH ⇌ NADP(+) + (S)-malate  (intracellular)
   Genes: BM590_A1913

41. Succinate:ubiquinone oxidoreductase, EC 1.3.5.1
   succinate(2-) + Ubiquinone ⇌ Ubiquinol + fumarate(2-)  (intracellular)
   Genes: BM590_A1886 or BM590_A1887 or BM590_A1888 or BM590_A1889

Genes: BM590_A0217, BM590_B0872, BM590_A1126, BM590_A1127, BM590_A1389, BM590_A1390, BM590_B0913, BM590_A1124, BM590_A1125, BM590_A1905, BM590_B0036, BM590_B0499, BM590_B1081, BM590_A1744, BM590_A0708, BM590_A1909, BM590_A1910, BM590_B0034, BM590_B0496, BM590_B0497, BM590_B0498, BM590_B1079, BM590_A2075, BM590_A0967, BM590_B0188, BM590_A1913, BM590_A1774, BM590_A1765, BM590_B0424, BM590_B0760, BM590_A0693, BM590_A1560, BM590_B0356, BM590_A0518, BM590_A0056, BM590_A1271, BM590_B1048, BM590_A1411, BM590_A1921, BM590_A0150, BM590_A0151, BM590_A1018, BM590_A1638, BM590_B0884, BM590_A1804, BM590_B0426, BM590_A0914, BM590_A0915, BM590_A2015, BM590_A2091, BM590_A0005, BM590_A1886, BM590_A1887, BM590_A1888, BM590_A1889